Glycolysis/Gluconeogenesis in an organism or community that the file does not name
Subsystem of iAK888 (pwendering/respiration_modelling), a genome-scale metabolic model of an organism or community that the file does not name. It holds 24 reactions and 23 genes.

1. glucokinase1 (Ar0001), EC 2.7.1.2
   alpha-D-glucose + ATP -> alpha-D-glucose-6-phosphate + ADP + H+  (cytoplasm)
   Genes: SPLC1_S271400 or SPLC1_S031020 or SPLC1_S206600

2. glucose-6-phosphate isomerase (ag6p) (Ar0003), EC 5.3.1.9
   alpha-D-glucose-6-phosphate <-> fructose-6-phosphate  (cytoplasm)
   Genes: SPLC1_S100740

3. glucose-6-phosphate isomerase (f6p) (Ar0004), EC 5.3.1.9
   beta-D-glucose-6-phosphate <-> fructose-6-phosphate  (cytoplasm)
   Genes: SPLC1_S100740 Closed in the default model.

4. phosphofructokinase (atp) (Ar0009), EC 2.7.1.11
   ATP + fructose-6-phosphate -> ADP + H+ + D-fructose-1,6-bisphosphate  (cytoplasm)
   Genes: SPLC1_S541540 or SPLC1_S040060

5. fructose-1,6-bisphosphatase (Ar0008), EC 3.1.3.11
   D-fructose-1,6-bisphosphate + H2O -> fructose-6-phosphate + phosphate  (cytoplasm)
   Genes: SPLC1_S171210 or SPLC1_S081020

6. phosphofructokinase (ctp) (Ar0010), EC 2.7.1.11
   fructose-6-phosphate + CTP -> H+ + D-fructose-1,6-bisphosphate + CDP  (cytoplasm)
   Genes: SPLC1_S541540 or SPLC1_S040060 Closed in the default model.

7. fructose-1,6-bisphosphate aldolase class II (Ar0013), EC 4.1.2.13
   D-fructose-1,6-bisphosphate <-> dihydroxy-acetone-phosphate + D-glyceraldehyde-3-phosphate  (cytoplasm)
   Genes: SPLC1_S300220

8. fructose-1,6-bisphosphate aldolase class II (s17bp) (Ar0014), EC 4.1.2.13
   dihydroxy-acetone-phosphate + D-erythrose-4-phosphate -> D-sedoheptulose-1,7-bisphosphate  (cytoplasm)
   Genes: SPLC1_S300220

9. triosephosphate isomerase (Ar0015), EC 5.3.1.1
   D-glyceraldehyde-3-phosphate <-> dihydroxy-acetone-phosphate  (cytoplasm)
   Genes: SPLC1_S500480

10. glyceraldehyde 3-phosphate dehydrogenase 1 (NAD+) (Ar0016), EC 1.2.1.12, 1.2.1.59
   phosphate + D-glyceraldehyde-3-phosphate + NAD+ <-> H+ + 1,3-Bisphospho-D-glycerate + NADH  (cytoplasm)
   Genes: SPLC1_S532100 or SPLC1_S040050

11. phosphofructokinase (utp) (Ar0011), EC 2.7.1.11
   fructose-6-phosphate + UTP -> H+ + D-fructose-1,6-bisphosphate + UDP  (cytoplasm)
   Genes: SPLC1_S541540 or SPLC1_S040060 Closed in the default model.

12. phosphofructokinase (itp) (Ar0012), EC 2.7.1.11
   fructose-6-phosphate + ITP -> H+ + D-fructose-1,6-bisphosphate + IDP  (cytoplasm)
   Genes: SPLC1_S541540 or SPLC1_S040060 Closed in the default model.

13. glucose-6-phosphate isomerase (g6p) (Ar0005), EC 5.3.1.9
   alpha-D-glucose-6-phosphate <-> beta-D-glucose-6-phosphate  (cytoplasm)
   Genes: SPLC1_S100740 Closed in the default model.

14. phosphoglucomutase (g6p) (Ar0006), EC 5.4.2.2
   beta-D-glucose-6-phosphate <-> alpha-D-glucose-1-phosphate  (cytoplasm)
   Genes: SPLC1_S541610

15. phosphoglucomutase (ag1p) (Ar0007), EC 5.4.2.2
   alpha-D-glucose-1-phosphate <-> alpha-D-glucose-6-phosphate  (cytoplasm)
   Genes: SPLC1_S541610

16. phosphoglycerate mutase (rxn 1) (Ar0017), EC 5.4.2.11
   3-phosphoglycerate <-> 2-phosphoglycerate  (cytoplasm)
   Genes: SPLC1_S531410

17. enolase (Ar0019), EC 4.2.1.11
   2-phosphoglycerate <-> H2O + phosphoenolpyruvate  (cytoplasm)
   Genes: SPLC1_S051390

18. pyruvate kinase 1 (Ar0020), EC 2.7.1.40
   ADP + H+ + phosphoenolpyruvate -> ATP + pyruvate  (cytoplasm)
   Genes: SPLC1_S540980 or SPLC1_S090300

19. pyruvate dehydrogenase complexes rxn1 (pdhA pdhB) (Ar0022), EC 1.2.4.1
   4 H+ + pyruvate + thiamine-diphosphate -> CO2 + 2-(alpha-Hydroxyethyl)thiamine diphosphate  (cytoplasm)
   Genes: SPLC1_S101190 and SPLC1_S271360

20. pyruvate dehydrogenase complexes rxn2 (pdhA pdhB) (Ar0023), EC 1.2.4.1
   2-(alpha-Hydroxyethyl)thiamine diphosphate + Lipoamide-E <-> 3 H+ + thiamine-diphosphate + S-Acetyldihydrolipoamide-E  (cytoplasm)
   Genes: SPLC1_S101190 and SPLC1_S271360

21. pyruvate dehydrogenase complexes (pdhC) (Ar0024), EC 2.3.1.12
   acetyl-CoA + Dihydrolipoamide-E <-> S-Acetyldihydrolipoamide-E + coenzyme-A  (cytoplasm)
   Genes: SPLC1_S370780 Closed in the default model.

22. aldose 1-epimerase (Ar0021), EC 5.1.3.3
   alpha-D-glucose <-> beta-D-glucose  (cytoplasm)
   Genes: SPLC1_S300250

23. glucokinase2 (Ar0002), EC 2.7.1.2
   ATP + beta-D-glucose -> ADP + H+ + beta-D-glucose-6-phosphate  (cytoplasm)
   Genes: SPLC1_S271400 or SPLC1_S031020 or SPLC1_S206600

24. pyruvate dehydrogenase complexes (pdhD) (Ar0025), EC 1.8.1.4
   NAD+ + Dihydrolipoamide-E <-> H+ + NADH + Lipoamide-E  (cytoplasm)
   Genes: SPLC1_S520390 or SPLC1_S011350 Closed in the default model.

Genes: SPLC1_S271400, SPLC1_S031020, SPLC1_S206600, SPLC1_S100740, SPLC1_S541610, SPLC1_S171210, SPLC1_S081020, SPLC1_S541540, SPLC1_S040060, SPLC1_S300220, SPLC1_S500480, SPLC1_S532100, SPLC1_S040050, SPLC1_S531410, SPLC1_S051390, SPLC1_S540980, SPLC1_S090300, SPLC1_S300250, SPLC1_S101190, SPLC1_S271360, SPLC1_S370780, SPLC1_S520390, SPLC1_S011350